Citric Acid Cycle in an organism or community that the file does not name
Subsystem of 1362_or_mb1_mdr_rdr_dp_mb2_lib_bz_fix (JorgeAEP/JorgeEspejel_MasterThesis), a genome-scale metabolic model of an organism or community that the file does not name. It holds 11 reactions and 16 genes.
The model file names no subsystems; reactions are grouped by the subsystem or pathway that their identifiers have in BiGG, VMH, KEGG or MetaCyc, so a group may be only a fragment of its pathway.

1. Oxoglutarate dehydrogenase (dihydrolipoamide S-succinyltransferase), EC 2.3.1.61
   CoA + S Succinyldihydrolipoamide -> Dihydrolipoamide + Succinyl-CoA  (cytosol)
   Genes: EBJKAJ_03100

2. Succinyl-CoA synthetase (ADP-forming), EC 6.2.1.5
   ATP + CoA + Succinate <-> ADP + Phosphate + Succinyl-CoA  (cytosol)
   Genes: EBJKAJ_01306 or EBJKAJ_02120 or (EBJKAJ_02120 and EBJKAJ_02121)

3. Fumarase, EC 4.2.1.2
   Fumarate + H2O <-> L-Malate  (cytosol)
   Genes: EBJKAJ_03106 or EBJKAJ_03648

4. Malate dehydrogenase, EC 1.1.1.299, 1.1.1.37
   L-Malate + NAD+ <-> H+ + NADH + Oxaloacetate  (cytosol)
   Genes: EBJKAJ_02401

5. Citrate synthase, EC 2.3.3.1, 2.3.3.16, 2.3.3.3
   Acetyl-CoA + H2O + Oxaloacetate -> Citrate + CoA + H+  (cytosol)
   Genes: EBJKAJ_00596

6. Aconitate hydratase, EC 4.2.1.3
   Citrate <-> Isocitrate  (cytosol)
   Genes: EBJKAJ_01608 or EBJKAJ_03205 or EBJKAJ_03206

7. Aconitase (half-reaction B, Isocitrate hydro-lyase), EC 4.2.1.3
   Cis-Aconitate + H2O <-> Isocitrate  (cytosol)
   Genes: EBJKAJ_03205 or EBJKAJ_03206

8. Isocitrate dehydrogenase (NADP), EC 1.1.1.42
   Isocitrate + NADP+ <-> 2-Oxoglutarate + CO2 + NADPH  (cytosol)
   Genes: EBJKAJ_00065 or EBJKAJ_01247

9. 2-Oxogluterate dehydrogenase, EC 1.2.1.52, 1.2.4.2, 1.8.1.4, 2.3.1.61
   2-Oxoglutarate + CoA + NAD+ -> CO2 + NADH + Succinyl-CoA  (cytosol)
   Genes: (EBJKAJ_00824 and EBJKAJ_03100 and EBJKAJ_03101) or (EBJKAJ_03099 and EBJKAJ_03100 and EBJKAJ_03101)

10. MNXR84838
   2-Oxoglutarate + CoA + 2 Oxidized ferredoxin -> CO2 + 2 Reduced ferredoxin + H+ + Succinyl-CoA  (cytosol)

11. Aconitase (half-reaction A, Citrate hydro-lyase), EC 4.2.1.3
   Citrate <-> Cis-Aconitate + H2O  (cytosol)
   Genes: EBJKAJ_03205 or EBJKAJ_03206

Genes: EBJKAJ_01608, EBJKAJ_03205, EBJKAJ_03206, EBJKAJ_00824, EBJKAJ_03100, EBJKAJ_03101, EBJKAJ_03099, EBJKAJ_00596, EBJKAJ_03106, EBJKAJ_03648, EBJKAJ_00065, EBJKAJ_01247, EBJKAJ_02401, EBJKAJ_01306, EBJKAJ_02120, EBJKAJ_02121